One subsystem of AGORA2 Escherichia coli KTE63, a genome-scale metabolic model of Escherichia coli KTE63, version 2.01: 20 reactions and 13 genes.

1. adenosylcobinamide-phosphate synthase, EC 6.3.1.10
   adenosyl-cobyric acid + 1-Aminopropan-2-ol + ATP => Adenosyl cobinamide + ADP + H+ + phosphate  (cytosol)
   Genes: 1182670.3.1858.peg
   MetaNetX MNXR81553

2. Adenosyl cobinamide kinase, EC 2.7.1.156
   Adenosyl cobinamide + ATP => Adenosyl cobinamide phosphate + ADP + H+  (cytosol)
   Genes: A1SY_RS09720 or (A1SY_RS19460 or WP_000951859.1)
   MetaNetX MNXR81559

3. Adenosyl cobinamide phosphate guanyltransferase, EC 2.7.1.156
   Adenosyl cobinamide phosphate + GTP + H+ => Adenosine-GDP-cobinamide + Diphosphate  (cytosol)
   Genes: 1182670.3.2849_35.peg
   MetaNetX MNXR356

4. Adenosylcobalamin 5-phosphate synthase, EC 3.1.3.73
   Adenosine-GDP-cobinamide + N1-(alpha-D-ribosyl)-5,6-dimethylbenzimidazole => Adenosylcobalamin + GMP + H+  (cytosol)
   Genes: 1182670.3.2848_37.peg
   MetaNetX MNXR81563

5. cob(I)alamin adenosyltransferase, EC 2.5.1.17
   ATP + Cob(I)alamin + H+ <=> Adenosylcobalamin + triphosphate(5-)  (cytosol)
   MetaNetX MNXR81874

6. Cobinamide adenyltransferase, EC 2.5.1.17
   ATP + Cobinamide + H+ <=> Adenosyl cobinamide + triphosphate(5-)  (cytosol)
   Genes: A1SY_RS13025
   MetaNetX MNXR81868

7. Adenosyl cobinamide kinase (GTP), EC 2.7.1.156
   Adenosyl cobinamide + GTP => Adenosyl cobinamide phosphate + GDP + H+  (cytosol)
   Genes: A1SY_RS09720 or (WP_000951859.1 or A1SY_RS19460)
   MetaNetX MNXR85460

8. adenosylcobinamide-phosphate synthase, EC 6.3.1.10
   adenosyl-cobyric acid + D-1-Aminopropan-2-ol O-phosphate + ATP => Adenosyl cobinamide phosphate + ADP + H+ + phosphate  (cytosol)
   Genes: 1182670.3.1858.peg
   MetaNetX MNXR469

9. precorrin-4 C11-methyltransferase, EC 2.1.1.133
   S-Adenosyl-L-methionine + cobalt-precorrin 4 => S-Adenosyl-L-homocysteine + cobalt-precorrin 5 + H+  (cytosol)
   MetaNetX MNXR68568

10. S adenosyl L methionine precorrin 1 C methyltransferase
   S-Adenosyl-L-methionine + Precorrin 1 <=> S-Adenosyl-L-homocysteine + dihydrosirohydrochlorin  (cytosol)
   Genes: A1SY_RS02650
   MetaNetX MNXR6043

11. S adenosyl L methionine uroporphyrinogen III C methyltransferase
   S-Adenosyl-L-methionine + Uroporphyrinogen III <=> S-Adenosyl-L-homocysteine + H+ + Precorrin 1  (cytosol)
   Genes: A1SY_RS02650
   MetaNetX MNXR5475

12. sirohydrochlorin dehydrogenase (NAD), EC 1.3.1.76, 2.1.1.107
   dihydrosirohydrochlorin + NAD+ => H+ + NADH + sirohydrochlorin  (cytosol)
   Genes: 1182670.3.4346_1_2.peg or 1182670.3.4346_1_2.peg
   MetaNetX MNXR69898

13. sirohydrochlorin ferrochelatase, EC 2.1.1.107, 1.3.1.76, 4.99.1.4
   Fe2+ + sirohydrochlorin => 3 H+ + Siroheme  (cytosol)
   Genes: A1SY_RS02650
   MetaNetX MNXR69900

14. precorrin-5 C1-methyltransferase, EC 2.1.1.-
   S-Adenosyl-L-methionine + cobalt-precorrin 5 + H2O => Acetaldehyde + S-Adenosyl-L-homocysteine + cobalt-precorrin 6 + H+  (cytosol)
   MetaNetX MNXR68569

15. Oxygen Independent coproporphyrinogen-III oxidase, EC 1.3.99.22
   2 S-Adenosyl-L-methionine + Coproporphyrinogen III => 2 CO2 + 2 5-Deoxyadenosine + 2 L-methionine + Protoporphyrinogen IX  (cytosol)
   Genes: A1SY_RS23020
   MetaNetX MNXR1273

16. protoporphyrinogen oxidase (anaerobic), EC 1.3.3.4
   3 Fumarate + Protoporphyrinogen IX => Protoporphyrin + 3 Succinate  (cytosol)
   Genes: A1SY_RS00060
   MetaNetX MNXR69778

17. cob(II)yrinic acid a,c-diamide reductase, EC 1.16.8.1
   2 Cob(II)yrinate a,c diamide + NADH => 2 Cob(I)yrinate a,c diamide + H+ + NAD+  (cytosol)
   MetaNetX MNXR71302

18. cob(I)yrinic acid a,c-diamide adenosyltransferase, EC 2.5.1.17
   ATP + Cob(I)yrinate a,c diamide + H+ => Adenosyl cobyrinate diamide + triphosphate(5-)  (cytosol)
   Genes: 1182670.3.2150_31.peg
   MetaNetX MNXR82082

19. L threonine kinase, EC 2.7.1.177
   ATP + L-threonine => ADP + H+ + L-Threonine O-3-phosphate  (cytosol)
   MetaNetX MNXR27465

20. alpha-ribazole 5-phosphate phosphatase, EC 3.1.3.-
   N1-(5-Phospho-alpha-D-ribosyl)-5,6-dimethylbenzimidazole + H2O => phosphate + N1-(alpha-D-ribosyl)-5,6-dimethylbenzimidazole  (cytosol)
   Genes: A1SY_RS16720
   MetaNetX MNXR4671

Subsystem: Vitamin B12 metabolism